Galactose metabolism in Faecalibacterium prausnitzii
Subsystem of Faecalibacterium_prausnitzii (ChildrenGutMicrobialGEMs), a genome-scale metabolic model of Faecalibacterium prausnitzii. It holds 7 reactions.

reaction | equation | compartment | EC | gene rule | PMID
Raffinose fructohydrolase | H2O + Melitose => Melibiose + D-Fructose | cytosol | 3.2.1.26 | - | -
ATP:D-galactose 1-phosphotransferase | ATP + Galactose <=> ADP + D-Galactose 1-phosphate | cytosol | 2.7.1.6 | - | -
UTP:alpha-D-hexose-1-phosphate uridylyltransferase | D-Galactose 1-phosphate + UTP <=> PPi + UDP-galactose | cytosol | 2.7.7.10 | - | -
UDP-D-galactopyranose furanomutase | UDP-galactose <=> UDP-D-galacto-1,4-furanose | cytosol | 5.4.99.9 | - | -
UDPglucose 4-epimerase | UDP-glucose <=> UDP-galactose | cytosol | 5.1.3.2 | - | -
ATP:D-tagatose-6-phosphate 1-phosphotransferase | ATP + D-Tagatose 6-phosphate <=> ADP + D-Tagatose 1,6-biphosphate | cytosol | 2.7.1.11 | - | -
alpha-D-Glucoside glucohydrolase | H2O + Sucrose => D-Fructose + D-Glucose | cytosol | 3.2.1.10 | - | -